One subsystem of soybeangeorge (diCenzo-Lab/011_2023_Soybean_FBA), a genome-scale metabolic model of an organism or community that the file does not name: 14 reactions and 27 genes.
The model file names no subsystems; reactions are grouped by the subsystem or pathway that their identifiers have in BiGG, VMH, KEGG or MetaCyc, so a group may be only a fragment of its pathway.

1. Deoxycytidylate kinase
   ATP + CMP <=> ADP + CDP  (cytosol)
   Genes: GN7V-54701 or GN7V-57850

2. CDP diphosphohydrolase
   H2O + CDP => H+ + phosphate + CMP  (cytosol)

3. Deoxycytidylate kinase
   ATP + CMP => ADP + CDP  (plastid)
   Genes: GN7V-54701 or GN7V-57850

4. GTP:cytidine 5'-phosphotransferase
   GTP + cytidine => H+ + GDP + CMP  (cytosol)

5. UTP diphosphohydrolase
   H2O + UTP c => H+ + phosphate + UDP  (cytosol)
   Genes: GN7V-45860 or GN7V-61299 or GN7V-61016 or GN7V-63180 or GN7V-46515

6. UDP diphosphohydrolase
   H2O + UDP => H+ + phosphate + UMP  (cytosol)
   Genes: GN7V-45860 or GN7V-61299 or GN7V-61016 or GN7V-63180

7. ATP:deoxycitidine 5'-phosphotransferase
   ATP + 2'-deoxycytidine => H+ + ADP + dCMP  (cytosol)

8. dUTP nucleotidohydrolase
   H2O + dUTP => H+ + phosphate + dUDP  (cytosol)

9. UTP:ammonia ligase(ADP-forming)
   ATP + UTP c + ammonium => 2 H+ + phosphate + ADP + CTP c  (cytosol)

10. CTP pyrophosphohydrolase
   H2O + CTP c => H+ + diphosphate + CMP  (cytosol)
   Genes: GN7V-58275 or GN7V-61116 or GN7V-48490 or GN7V-60236 or GN7V-66866

11. peroxyureidoacrylate/ureidoacrylate amidohydrolase
   H2O + 3-ureidoacrylate => H+ + carbamate + aminoacrylate  (cytosol)
   Genes: GN7V-65165 or GN7V-65495

12. dTTP nucleotidohydrolase
   H2O + TTP c => H+ + phosphate + dTDP  (cytosol)

13. dTDP diphosphohydrolase
   H2O + dTDP => H+ + phosphate + TMP c  (cytosol)

14. GTP:uridine 5'-phosphotransferase
   GTP + uridine => H+ + GDP + UMP  (cytosol)
   Genes: GN7V-63635 or GN7V-52699 or GN7V-47017 or GN7V-49186 or GN7V-58870 or GN7V-47528 or GN7V-47502 or GN7V-53561 or GN7V-46864 or GN7V-64660 or GN7V-65555 or GN7V-66031 or GN7V-66545

Subsystem: Pyrimidine metabolism